Transport, solvent extrusion in an organism or community that the file does not name
Subsystem of SRR9275425.asm1 (Gibbons-Lab/2021_microbiome_course_data), a genome-scale metabolic model of an organism or community that the file does not name. It holds 4 reactions and 2 genes.
The model file names no subsystems; reactions are grouped by the subsystem or pathway that their identifiers have in BiGG, VMH, KEGG or MetaCyc, so a group may be only a fragment of its pathway.

1. Chloramphenicol extrusion via ABC system (CMtexabc)
   ATP [cytosol] + Chloramphenicol [cytosol] + H2O [cytosol] → ADP [cytosol] + Chloramphenicol [extracellular space] + H+ [cytosol] + Phosphate [cytosol]
   Genes: k141_36_114

2. Formaldehyde extrusion  pp (FALDtpp2)
   Formaldehyde [cytosol] + H+ [periplasm] → Formaldehyde [periplasm] + H+ [cytosol]
   Genes: k141_63_45

3. Indole 3 acetic acid export  periplasm (IND3ACtpp)
   H+ [periplasm] + Indole 3 acetate [cytosol] → H+ [cytosol] + Indole 3 acetate [periplasm]

4. Phenylethanol extrusiont via ABC system (PEALtabc)
   ATP [cytosol] + H2O [cytosol] + Phenylethyl alcohol [cytosol] → ADP [cytosol] + H+ [cytosol] + Phenylethyl alcohol [extracellular space] + Phosphate [cytosol]
   Genes: k141_36_114

Genes: k141_36_114, k141_63_45